One subsystem of 585528.15 (emmamglass/bacterialvaginosis_interactions), a genome-scale metabolic model of Gardnerella vaginalis ATCC 14018 = JCM 11026: 3 reactions and 3 genes.
The model file names no subsystems; reactions are grouped by the subsystem or pathway that their identifiers have in BiGG, VMH, KEGG or MetaCyc, so a group may be only a fragment of its pathway.
The model names genes by KEGG entries, such as cthm:CFE_0172. These are probably homologs, not this organism's own genes.

- Reducedferredoxin + CO2 + 3 H+ <=> CO + Oxidizedferredoxin + H2O in the cytosol. carbon-monoxide,water:ferredoxin oxidoreductase (EC 1.2.7.4), encoded by cthm:CFE_0172.
- Glycerone-phosphate + Glyceraldehyde3-phosphate <=> D-fructose-1,6-bisphosphate in the cytosol. Fructose-Bisphosphate Aldolase, Putative (EC 4.1.2.13), encoded by gvg:HMPREF0421_20056.
- D-arabino-6-Phospho-hex-3-ulose <=> D-fructose-6-phosphate in the cytosol. D-Arabino-Hex-3-Ulose-6-Phosphate Isomerase (EC 5.3.1.27), encoded by gvg:HMPREF0421_21239.

Genes: cthm:CFE_0172, gvg:HMPREF0421_20056, gvg:HMPREF0421_21239

Subsystem: Methane metabolism